UTP and CTP de novo biosynthesis in an organism or community that the file does not name
Subsystem of bin_155 (David-Lee86/min-com-choc), a genome-scale metabolic model of an organism or community that the file does not name. It holds 3 reactions and 1 gene.

1. nucleoside diphosphate kinase
   ATP + UDP → ADP + UTP  (cytosol)
   Genes: bin_155_contig967_1703_2059_+

2. UTP:ammonia ligase(ADP-forming)
   ATP + UTP + L-glutamine + H2O → 2 H+ + ADP + phosphate + CTP + L-glutamate  (cytosol)

3. uridylate kinase
   ATP + UMP → ADP + UDP  (cytosol)
   Genes: bin_155_contig967_1703_2059_+